One subsystem of blankName (saracardoso/Metabolic_Models), a genome-scale metabolic model of Homo sapiens: 84 reactions and 69 genes.

1. MAR07274, EC 2.4.1.258
   dolichyl-phosphate-D-mannose + G00006 → dolichyl-phosphate + G10595 + H+  (endoplasmic reticulum)
   Genes: ALG3

2. MAR07261, EC 2.4.1.256
   dolichyl-phosphate + H2O → dolichol + Pi  (endoplasmic reticulum)
   Genes: ALG10

3. Dolichol Diffusion, Human (Uterus), EC 3.6.1.43
   dolichol [endoplasmic reticulum] → dolichol [cytosol] Closed in the default model.

4. MAR07263, EC 2.7.1.108
   CTP + dolichol → CDP + dolichyl-phosphate + H+  (cytosol)
   Genes: DOLK

5. MAR07264, EC 2.7.8.15
   dolichyl-phosphate + UDP-N-acetylglucosamine → N-acetyl-D-glucosaminyldiphosphodolichol + UMP  (cytosol)
   Genes: DPAGT1

6. MAR07265, EC 2.4.1.141
   N-acetyl-D-glucosaminyldiphosphodolichol + UDP-N-acetylglucosamine → H+ + N,N-chitobiosyldiphosphodolichol + UDP  (cytosol)
   Genes: ALG13 or ALG14

7. MAR07266, EC 2.4.1.142
   GDP-mannose + N,N-chitobiosyldiphosphodolichol → beta-D-mannosyldiacetylchitobiosyldiphosphodolichol + GDP + H+  (cytosol)
   Genes: ALG1

8. MAR07267, EC 2.4.1.132
   beta-D-mannosyldiacetylchitobiosyldiphosphodolichol + GDP-mannose → alpha-D-mannosyl-beta-D-mannosyl-diacetylchitobiosyldiphosphodolichol + GDP + H+  (cytosol)
   Genes: ALG2

9. MAR07268, EC 2.4.1.257
   alpha-D-mannosyl-beta-D-mannosyl-diacetylchitobiosyldiphosphodolichol + GDP-mannose → G00005 + GDP + H+  (cytosol)
   Genes: ALG2

10. MAR07269, EC 2.4.1.131
   G00005 + GDP-mannose → G10526 + GDP + H+  (cytosol)
   Genes: ALG11

11. MAR07270, EC 2.4.1.131
   G10526 + GDP-mannose → G00006 + GDP + H+  (cytosol)
   Genes: ALG11

12. MAR07271, EC 2.4.1.83
   dolichyl-phosphate + GDP-mannose → dolichyl-phosphate-D-mannose + GDP  (cytosol)
   Genes: (DPM1 and DPM2 and DPM3) or ALG12

13. UDPglucose:Dolichyl-Phosphate Beta-D-Glucosyltransferase (Liver), EC 2.4.1.117
   dolichyl-phosphate + UDP-glucose → UDP + dolichyl-D-glucosyl-phosphate  (cytosol)
   Genes: ALG5
   Evidence: PMID 8280060

14. Dolichyl Beta-D-Glucosyl Phosphate Flippase (Liver)
   dolichyl-D-glucosyl-phosphate [cytosol] → dolichyl-D-glucosyl-phosphate [endoplasmic reticulum]
   Evidence: PMID 12137737

15. MAR07279, EC 2.4.1.267
   dolichyl-D-glucosyl-phosphate + G00007 → dolichyl-phosphate + G10598 + H+  (endoplasmic reticulum)
   Genes: ALG6

16. MAR07278, EC 2.4.1.117
   dolichyl-phosphate + UDP-glucose → dolichyl-D-glucosyl-phosphate + UDP  (endoplasmic reticulum)
   Genes: ALG5

17. MAR07280, EC 2.4.1.265
   dolichyl-D-glucosyl-phosphate + G10598 → dolichyl-phosphate + G10599 + H+  (endoplasmic reticulum)
   Genes: ALG8

18. MAR07281, EC 2.4.1.256
   dolichyl-D-glucosyl-phosphate + G10599 → (Glc)3 (GlcNAc)2 (Man)9 (PP-Dol)1 + dolichyl-phosphate + H+  (endoplasmic reticulum)
   Genes: ALG10 or ALG10B or ALG8

19. MAR07285, EC 2.4.99.18
   (Glc)3 (GlcNAc)2 (Man)9 (PP-Dol)1 + [protein]-L-asparagine → (alpha-D-Glucosyl)3-(alpha-D-mannosyl)8-beta-D-mannosyl-diacetylchitobiosyl-L-asparagine (protein) + dolichyl-diphosphate + H+  (endoplasmic reticulum)
   Genes: (RPN2 and DAD1 and STT3A and RPN1 and DDOST) or (TUSC3 and RPN2 and DAD1 and STT3B and RPN1 and DDOST)

20. MAR07286, EC 3.2.1.106
   (alpha-D-Glucosyl)3-(alpha-D-mannosyl)8-beta-D-mannosyl-diacetylchitobiosyl-L-asparagine (protein) + H2O → (alpha-D-Glucosyl)2-(alpha-D-mannosyl)8-beta-D-mannosyl-diacetylchitobiosyl-L-asparagine (protein) + glucose  (endoplasmic reticulum)
   Genes: MOGS

21. MAR07287, EC 3.2.1.84
   (alpha-D-Glucosyl)2-(alpha-D-mannosyl)8-beta-D-mannosyl-diacetylchitobiosyl-L-asparagine (protein) + H2O → (alpha-D-Glucosyl)-(alpha-D-mannosyl)8-beta-D-mannosyl-diacetylchitobiosyl-L-asparagine (protein) + glucose  (endoplasmic reticulum)
   Genes: GANAB

22. MAR07288
   (alpha-D-Glucosyl)-(alpha-D-mannosyl)8-beta-D-mannosyl-diacetylchitobiosyl-L-asparagine (protein) + H2O → glucosyl-(alpha-D-mannosyl)7-beta-D-mannosyl-diacetylchitobiosyl-L-asparagine, isoform C (protein) + mannose  (endoplasmic reticulum) Closed in the default model.

23. MAR07291, EC 3.2.1.113
   glucosyl-(alpha-D-mannosyl)7-beta-D-mannosyl-diacetylchitobiosyl-L-asparagine, isoform C (protein) + H2O → glucosyl-(alpha-D-mannosyl)6-beta-D-mannosyl-diacetylchitobiosyl-L-asparagine (protein) + mannose  (endoplasmic reticulum)
   Genes: MAN1A1 or MAN1C1 or MAN1B1 or MAN1A2 Closed in the default model.

24. MAR07289, EC 3.2.1.113
   (alpha-D-Glucosyl)-(alpha-D-mannosyl)8-beta-D-mannosyl-diacetylchitobiosyl-L-asparagine (protein) + H2O → glucosyl-(alpha-D-mannosyl)7-beta-D-mannosyl-diacetylchitobiosyl-L-asparagine, isoform B (protein) + mannose  (endoplasmic reticulum)
   Genes: MAN1A1 or MAN1C1 or MAN1B1 or MAN1A2

25. MAR07292
   glucosyl-(alpha-D-mannosyl)7-beta-D-mannosyl-diacetylchitobiosyl-L-asparagine, isoform B (protein) + H2O → glucosyl-(alpha-D-mannosyl)6-beta-D-mannosyl-diacetylchitobiosyl-L-asparagine (protein) + mannose  (endoplasmic reticulum)

26. MAR07290
   (alpha-D-Glucosyl)-(alpha-D-mannosyl)8-beta-D-mannosyl-diacetylchitobiosyl-L-asparagine (protein) + H2O → (alpha-D-mannosyl)8-beta-D-mannosyl-diacetylchitobiosyl-L-asparagine (protein) + glucose  (endoplasmic reticulum) Closed in the default model.

27. MAR07293, EC 3.2.1.113
   (alpha-D-mannosyl)8-beta-D-mannosyl-diacetylchitobiosyl-L-asparagine (protein) + H2O → (alpha-D-mannosyl)7-beta-D-mannosyl-diacetylchitobiosyl-L-asparagine, isoform B (protein) + mannose  (endoplasmic reticulum)
   Genes: MAN1A1 or MAN1C1 or MAN1B1 or MAN1A2 Closed in the default model.

28. MAR08691
   dolichyl-diphosphate + H2O → dolichyl-phosphate + H+ + Pi  (endoplasmic reticulum)
   Genes: DOLPP1

29. MAR08692
   dolichyl-D-glucosyl-phosphate + H2O → dolichyl-phosphate + glucose + H+  (endoplasmic reticulum) Closed in the default model.

30. MAR07275, EC 2.4.1.259
   dolichyl-phosphate-D-mannose + G10595 → dolichyl-phosphate + G10596 + H+  (endoplasmic reticulum)
   Genes: (DPM1 and DPM2 and DPM3) or ALG9

31. MAR07276, EC 2.4.1.260
   dolichyl-phosphate-D-mannose + G10596 → dolichyl-phosphate + G10597 + H+  (endoplasmic reticulum)
   Genes: ALG12 or ALG3

32. MAR07277, EC 2.4.1.261
   dolichyl-phosphate-D-mannose + G10597 → dolichyl-phosphate + G00007 + H+  (endoplasmic reticulum)
   Genes: ALG9

33. MAR07301
   (alpha-D-Glucosyl)3-(alpha-D-mannosyl)8-beta-D-mannosyl-diacetylchitobiosyl-L-asparagine (protein) + 4 H2O → (alpha-D-mannosyl)7-beta-D-mannosyl-diacetylchitobiosyl-L-asparagine, isoform A (protein) + 3 glucose + mannose  (Golgi apparatus) Closed in the default model.

34. MAR07310, EC 3.2.1.113
   (alpha-D-mannosyl)7-beta-D-mannosyl-diacetylchitobiosyl-L-asparagine, isoform A (protein) + H2O → (alpha-D-mannosyl)6-beta-D-mannosyl-diacetylchitobiosyl-L-asparagine (protein) (A) + mannose  (Golgi apparatus)
   Genes: MAN1A1 or MAN1C1 or MAN1B1 or MAN1A2

35. MAR07315, EC 3.2.1.113
   (alpha-D-mannosyl)6-beta-D-mannosyl-diacetylchitobiosyl-L-asparagine (protein) (A) + H2O → (alpha-D-mannosyl)5-beta-D-mannosyl-diacetylchitobiosyl-L-asparagine (protein) (C) + mannose  (Golgi apparatus)
   Genes: MAN1A1 or MAN1C1 or MAN1B1 or MAN1A2

36. MAR07320, EC 3.2.1.113
   (alpha-D-mannosyl)5-beta-D-mannosyl-diacetylchitobiosyl-L-asparagine (protein) (C) + H2O → (alpha-D-mannosyl)4-beta-D-mannosyl-diacetylchitobiosyl-L-asparagine (protein) + mannose  (Golgi apparatus)
   Genes: MAN1A1 or MAN1C1 or MAN1B1 or MAN1A2

37. MAR07323, EC 2.4.1.101
   (alpha-D-mannosyl)4-beta-D-mannosyl-diacetylchitobiosyl-L-asparagine (protein) + UDP-N-acetylglucosamine → H+ + nm4masn + UDP  (Golgi apparatus)
   Genes: MGAT1

38. MAR07324, EC 3.2.1.114
   2 H2O + nm4masn → 2 mannose + nm2masn  (Golgi apparatus)
   Genes: MAN2A1 or MAN2A2

39. MAR07325, EC 2.4.1.143
   nm2masn + UDP-N-acetylglucosamine → H+ + n2m2masn + UDP  (Golgi apparatus)
   Genes: MGAT2

40. MAR07326, EC 2.4.1.144
   n2m2masn + UDP-N-acetylglucosamine → H+ + n2m2nmasn + UDP  (Golgi apparatus)
   Genes: MGAT3

41. MAR07327, EC 2.4.1.145
   n2m2masn + UDP-N-acetylglucosamine → G00020 + H+ + UDP  (Golgi apparatus)
   Genes: MGAT4A or MGAT4B or MGAT4C

42. MAR07328, EC 2.4.1.155
   G00020 + UDP-N-acetylglucosamine → G00021 + H+ + UDP  (Golgi apparatus)
   Genes: MGAT5

43. MAR07329, EC 2.4.1.201
   G00021 + UDP-N-acetylglucosamine → G00022 + H+ + UDP  (Golgi apparatus)
   Genes: MGAT4C
   Evidence: PMID 10570912

44. MAR07332, EC 2.4.1.68
   GDP-L-fucose + n2m2masn → fn2m2masn + GDP + H+  (Golgi apparatus)
   Genes: FUT8 Closed in the default model.

45. MAR07333, EC 2.4.1.38
   fn2m2masn + 2 UDP-galactose → 2 H+ + l2fn2m2masn + 2 UDP  (Golgi apparatus)
   Genes: B4GALT1 or B4GALT2 or B4GALT5 or B4GALT3 Closed in the default model.

46. MAR07334, EC 2.4.99.1
   2 CMP-N-acetylneuraminate + l2fn2m2masn → 2 CMP + 2 H+ + PA6  (Golgi apparatus)
   Genes: ST6GAL1 or ST6GAL2 Closed in the default model.

47. MAR08693, EC 2.4.1.145
   n2m2masn + UDP-N-acetylglucosamine → H+ + n3m2masn + UDP  (Golgi apparatus)
   Genes: MGAT4A or MGAT4B or MGAT4C

48. MAR08694, EC 2.4.1.155
   n3m2masn + UDP-N-acetylglucosamine → H+ + n4m2masn + UDP  (Golgi apparatus)
   Genes: MGAT5

49. MAR08695
   n4m2masn + UDP-N-acetylglucosamine → H+ + n5m2masn + UDP  (Golgi apparatus)

50. MAR07313, EC 3.2.1.113
   (alpha-D-mannosyl)7-beta-D-mannosyl-diacetylchitobiosyl-L-asparagine, isoform A (protein) + H2O → (alpha-D-mannosyl)6-beta-D-mannosyl-diacetylchitobiosyl-L-asparagine (protein) (C) + mannose  (Golgi apparatus)
   Genes: MAN1A1 or MAN1C1 or MAN1B1 or MAN1A2 Closed in the default model.

51. MAR07319, EC 3.2.1.113
   (alpha-D-mannosyl)6-beta-D-mannosyl-diacetylchitobiosyl-L-asparagine (protein) (C) + H2O → (alpha-D-mannosyl)5-beta-D-mannosyl-diacetylchitobiosyl-L-asparagine (protein) (C) + mannose  (Golgi apparatus)
   Genes: MAN1A1 or MAN1C1 or MAN1B1 or MAN1A2 Closed in the default model.

52. MAR07302
   (alpha-D-Glucosyl)2-(alpha-D-mannosyl)8-beta-D-mannosyl-diacetylchitobiosyl-L-asparagine (protein) + 3 H2O → (alpha-D-mannosyl)7-beta-D-mannosyl-diacetylchitobiosyl-L-asparagine, isoform A (protein) + 2 glucose + mannose  (Golgi apparatus)

53. MAR07303
   (alpha-D-Glucosyl)-(alpha-D-mannosyl)8-beta-D-mannosyl-diacetylchitobiosyl-L-asparagine (protein) + 2 H2O → (alpha-D-mannosyl)7-beta-D-mannosyl-diacetylchitobiosyl-L-asparagine, isoform A (protein) + glucose + mannose  (Golgi apparatus) Closed in the default model.

54. MAR07304
   glucosyl-(alpha-D-mannosyl)7-beta-D-mannosyl-diacetylchitobiosyl-L-asparagine, isoform C (protein) + 2 H2O → (alpha-D-mannosyl)6-beta-D-mannosyl-diacetylchitobiosyl-L-asparagine (protein) (C) + glucose + mannose  (Golgi apparatus) Closed in the default model.

55. MAR07305
   glucosyl-(alpha-D-mannosyl)7-beta-D-mannosyl-diacetylchitobiosyl-L-asparagine, isoform B (protein) + 2 H2O → (alpha-D-mannosyl)6-beta-D-mannosyl-diacetylchitobiosyl-L-asparagine (protein) (B2) + glucose + mannose  (Golgi apparatus) Closed in the default model.

56. MAR07317, EC 3.2.1.113
   (alpha-D-mannosyl)6-beta-D-mannosyl-diacetylchitobiosyl-L-asparagine (protein) (B2) + H2O → (alpha-D-mannosyl)5-beta-D-mannosyl-diacetylchitobiosyl-L-asparagine (protein) (B1) + mannose  (Golgi apparatus)
   Genes: MAN1A1 or MAN1C1 or MAN1B1 or MAN1A2 Closed in the default model.

57. MAR07321, EC 3.2.1.113
   (alpha-D-mannosyl)5-beta-D-mannosyl-diacetylchitobiosyl-L-asparagine (protein) (B1) + H2O → (alpha-D-mannosyl)4-beta-D-mannosyl-diacetylchitobiosyl-L-asparagine (protein) + mannose  (Golgi apparatus)
   Genes: MAN1A1 or MAN1C1 or MAN1B1 or MAN1A2

58. MAR07318, EC 3.2.1.113
   (alpha-D-mannosyl)6-beta-D-mannosyl-diacetylchitobiosyl-L-asparagine (protein) (B2) + H2O → (alpha-D-mannosyl)5-beta-D-mannosyl-diacetylchitobiosyl-L-asparagine (protein) (B2) + mannose  (Golgi apparatus)
   Genes: MAN1A1 or MAN1C1 or MAN1B1 or MAN1A2 Closed in the default model.

59. MAR07322, EC 3.2.1.113
   (alpha-D-mannosyl)5-beta-D-mannosyl-diacetylchitobiosyl-L-asparagine (protein) (B2) + H2O → (alpha-D-mannosyl)4-beta-D-mannosyl-diacetylchitobiosyl-L-asparagine (protein) + mannose  (Golgi apparatus)
   Genes: MAN1A1 or MAN1C1 or MAN1B1 or MAN1A2 Closed in the default model.

60. MAR07306
   glucosyl-(alpha-D-mannosyl)6-beta-D-mannosyl-diacetylchitobiosyl-L-asparagine (protein) + 2 H2O → (alpha-D-mannosyl)5-beta-D-mannosyl-diacetylchitobiosyl-L-asparagine (protein) (B1) + glucose + mannose  (Golgi apparatus)

61. MAR07308, EC 3.2.1.113
   (alpha-D-mannosyl)8-beta-D-mannosyl-diacetylchitobiosyl-L-asparagine (protein) + H2O → (alpha-D-mannosyl)7-beta-D-mannosyl-diacetylchitobiosyl-L-asparagine, isoform A (protein) + mannose  (Golgi apparatus)
   Genes: MAN1A1 or MAN1C1 or MAN1B1 or MAN1A2 Closed in the default model.

62. MAR07309, EC 3.2.1.113
   (alpha-D-mannosyl)8-beta-D-mannosyl-diacetylchitobiosyl-L-asparagine (protein) + H2O → (alpha-D-mannosyl)7-beta-D-mannosyl-diacetylchitobiosyl-L-asparagine, isoform C (protein) + mannose  (Golgi apparatus)
   Genes: MAN1A1 or MAN1C1 or MAN1B1 or MAN1A2 Closed in the default model.

63. MAR07314, EC 3.2.1.113
   (alpha-D-mannosyl)7-beta-D-mannosyl-diacetylchitobiosyl-L-asparagine, isoform C (protein) + H2O → (alpha-D-mannosyl)6-beta-D-mannosyl-diacetylchitobiosyl-L-asparagine (protein) (C) + mannose  (Golgi apparatus)
   Genes: MAN1A1 or MAN1C1 or MAN1B1 or MAN1A2 Closed in the default model.

64. MAR07311, EC 3.2.1.113
   (alpha-D-mannosyl)7-beta-D-mannosyl-diacetylchitobiosyl-L-asparagine, isoform B (protein) + H2O → (alpha-D-mannosyl)6-beta-D-mannosyl-diacetylchitobiosyl-L-asparagine (protein) (B1) + mannose  (Golgi apparatus)
   Genes: MAN1A1 or MAN1C1 or MAN1B1 or MAN1A2 Closed in the default model.

65. MAR07316, EC 3.2.1.113
   (alpha-D-mannosyl)6-beta-D-mannosyl-diacetylchitobiosyl-L-asparagine (protein) (B1) + H2O → (alpha-D-mannosyl)5-beta-D-mannosyl-diacetylchitobiosyl-L-asparagine (protein) (B1) + mannose  (Golgi apparatus)
   Genes: MAN1A1 or MAN1C1 or MAN1B1 or MAN1A2 Closed in the default model.

66. MAR07312, EC 3.2.1.113
   (alpha-D-mannosyl)7-beta-D-mannosyl-diacetylchitobiosyl-L-asparagine, isoform B (protein) + H2O → (alpha-D-mannosyl)6-beta-D-mannosyl-diacetylchitobiosyl-L-asparagine (protein) (B2) + mannose  (Golgi apparatus)
   Genes: MAN1A1 or MAN1C1 or MAN1B1 or MAN1A2 Closed in the default model.

67. MAR07580, EC 3.2.1.51
   H2O + PA6 → 6-deoxy-L-galactose + de-Fuc form of PA6  (extracellular)
   Genes: FUCA2 or FUCA1 Closed in the default model.

68. MAR07582, EC 3.2.1.51
   H2O + PA6 → 6-deoxy-L-galactose + de-Fuc form of PA6  (lysosome)
   Genes: FUCA2 or FUCA1 Closed in the default model.

69. MAR07574, EC 3.5.1.26
   de-Fuc form of PA6 + H2O → [protein]-L-asparagine + de-Fuc form of PA6 (wo peptide linkage)  (lysosome)
   Genes: AGA

70. MAR07575, EC 3.2.1.96
   de-Fuc form of PA6 (wo peptide linkage) + H2O → de-Fuc, GlcNAc removed PA6 (wo peptide linkage) + N-acetylglucosamine  (lysosome)
   Genes: ENGASE

71. MAR07576, EC 3.4.16.5, 3.2.1.18, 3.2.1.23
   de-Fuc, GlcNAc removed PA6 (wo peptide linkage) + 2 H2O → l2n2m2mn + 2 N-acetylneuraminate  (lysosome)
   Genes: CTSA or NEU2 or NEU3 or GLB1 or NEU4 or NEU1

72. MAR07577, EC 3.1.6.4, 3.2.1.18, 3.2.1.23, 3.4.16.5
   2 H2O + l2n2m2mn → 2 galactose + n2m2mn  (lysosome)
   Genes: CTSA and GALNS and GLB1 and NEU1

73. MAR07578, EC 3.2.1.52
   2 H2O + n2m2mn → (alpha-D-mannosyl)2-beta-D-mannosyl-N-acetylglucosamine + 2 N-acetylglucosamine  (lysosome)
   Genes: HEXB or HEXD or HEXA

74. MAR07428, EC 3.2.1.24
   (alpha-D-mannosyl)2-beta-D-mannosyl-N-acetylglucosamine + 2 H2O → beta-1,4-mannose-N-acetylglucosamine + 2 mannose  (lysosome)
   Genes: MAN2B2 or MAN2B1 or MAN2C1

75. MAR07429, EC 3.2.1.25
   beta-1,4-mannose-N-acetylglucosamine + H2O → mannose + N-acetylglucosamine  (lysosome)
   Genes: MANBA

76. MAR07585, EC 3.5.1.26
   H2O + n2m2nmasn → [protein]-L-asparagine + n2m2nm  (lysosome)
   Genes: AGA

77. MAR07586
   H2O + n2m2nm → n2m2nmn + N-acetylglucosamine  (lysosome)
   Genes: ENGASE

78. MAR07587, EC 3.2.1.52
   3 H2O + n2m2nmn → (alpha-D-mannosyl)2-beta-D-mannosyl-N-acetylglucosamine + 3 N-acetylglucosamine  (lysosome)
   Genes: HEXB or HEXD or HEXA

79. MAR01532, EC 2.5.1.10
   PPi + trans,trans,cis-geranyl-geranyl-pp ⇌ dimethylallyl-PP + farnesyl-PP  (cytosol)
   Genes: GGPS1 or FDPS
   Evidence: PMID 9741684, 9054372

80. Farnesyltranstransferase (Trans, Trans, Cis-Geranylgeranyl Diphosphate-Generating), EC 6.3.2.17
   farnesyl-PP + isopentenyl-pPP → PPi + trans,trans,cis-geranyl-geranyl-pp  (cytosol) Closed in the default model.

81. MAR07254, EC 2.5.1.87
   16 isopentenyl-pPP + trans,trans,cis-geranyl-geranyl-pp → dehydrodolichol-diphosphate + 16 PPi  (cytosol)
   Genes: DHDDS

82. MAR07258
   dehydrodolichol-diphosphate + H2O → dehydrodolichol-phosphate + H+ + Pi  (cytosol)

83. MAR07259
   dehydrodolichol-phosphate + H2O → dehydrodolichol + Pi  (cytosol)

84. MAR07260
   dehydrodolichol + H+ + NADPH → dolichol + NADP+  (cytosol)

Genes: GGPS1, FDPS, DHDDS, ALG10, DOLK, DPAGT1, ALG13, ALG14, ALG1, ALG2, ALG11, DPM1, DPM2, DPM3, ALG12, ALG3, ALG9, ALG5, ALG6, ALG8, ALG10B, RPN2, DAD1, STT3A, RPN1, DDOST, TUSC3, STT3B, MOGS, GANAB, MAN1A1, MAN1C1, MAN1B1, MAN1A2, MGAT1, MAN2A1, MAN2A2, MGAT2, MGAT3, MGAT4A, MGAT4B, MGAT4C, MGAT5, FUT8, B4GALT1, B4GALT2, B4GALT5, B4GALT3, ST6GAL1, ST6GAL2, MAN2B2, MAN2B1, MAN2C1, MANBA, AGA, ENGASE, CTSA, NEU2, NEU3, GLB1, NEU4, NEU1, GALNS, HEXB, HEXD, HEXA, FUCA2, FUCA1, DOLPP1

Subsystem: N-glycan metabolism